A KEGG organism pathway
Organism: Corynebacterium pseudotuberculosis 267 (Prokaryotes > Bacteria > Actinomycetota > Corynebacterium)
Derived from the reference map by orthology, which does not show that the pathway is active here.

[Reactions]
- GM4 => Galactosylceramide. Galactosylceramide + N-Acetylneuraminate <=> GM4 + H2O (R04018, EC 3.2.1.18). Catalysed by sialidase-1: nanH (Cp267_0402).
- GM3 => Lactosylceramide. Lactosylceramide + N-Acetylneuraminate <=> GM3 + H2O (R03491, EC 3.2.1.18). Catalysed by sialidase-1: nanH.

Name of this pathway: Sphingolipid metabolism - Corynebacterium pseudotuberculosis 267
KEGG pathway cor00600
Class: Metabolism > Lipid metabolism
